# Biosynthesis of cofactors - Sphingobacterium daejeonense
KEGG pathway sdj01240
Organism: Sphingobacterium daejeonense (Prokaryotes > Bacteria > Bacteroidota > Sphingobacterium)
Projected from a reference pathway through KEGG orthologs, so not all of it need apply to this organism.
Class: Pathway map

[Heme biosynthesis, plants and bacteria, glutamate => heme (module M00121, complete in this genome)]
1) L-Glutamate => L-Glutamyl-tRNA(Glu). tRNA(Glu) + L-Glutamate + ATP <=> L-Glutamyl-tRNA(Glu) + Diphosphate + AMP (R05578, EC 6.1.1.17). Catalysed by glutamyl-tRNA synthetase: gltX_3 (NCTC13534_00412).
2) L-Glutamyl-tRNA(Glu) => (S)-4-Amino-5-oxopentanoate. L-Glutamyl-tRNA(Glu) + NADPH + H+ <=> (S)-4-Amino-5-oxopentanoate + tRNA(Glu) + NADP+ (R04109, EC 1.2.1.70). Catalysed by glutamyl-tRNA reductase: hemA (NCTC13534_00680).
3) (S)-4-Amino-5-oxopentanoate => 5-Aminolevulinate. 5-Aminolevulinate <=> (S)-4-Amino-5-oxopentanoate (R02272, EC 5.4.3.8). Catalysed by glutamate-1-semialdehyde 2,1-aminomutase: hemL (NCTC13534_04702).
4) 5-Aminolevulinate => Porphobilinogen. 2 5-Aminolevulinate <=> Porphobilinogen + 2 H2O (R00036, EC 4.2.1.24). Catalysed by porphobilinogen synthase: hemB (NCTC13534_00677).
5) Porphobilinogen => Hydroxymethylbilane. 4 Porphobilinogen + H2O <=> Hydroxymethylbilane + 4 Ammonia (R00084, EC 2.5.1.61). Catalysed by hydroxymethylbilane synthase: hemC (NCTC13534_00678).
6) Hydroxymethylbilane => Uroporphyrinogen III. Hydroxymethylbilane <=> Uroporphyrinogen III + H2O (R03165, EC 4.2.1.75). Catalysed by uroporphyrinogen-III synthase: NCTC13534_04947.
7) Uroporphyrinogen III => Coproporphyrinogen III. Uroporphyrinogen III <=> Coproporphyrinogen III + 4 CO2 (R03197, EC 4.1.1.37). Catalysed by uroporphyrinogen decarboxylase: hemE (NCTC13534_01000).
8) Coproporphyrinogen III => Protoporphyrinogen IX. Coproporphyrinogen III + Oxygen <=> Protoporphyrinogen IX + 2 CO2 + 2 H2O (R03220, EC 1.3.3.3). Catalysed by coproporphyrinogen III oxidase: hemF (NCTC13534_01449). Alternatively: Coproporphyrinogen III + 2 S-Adenosyl-L-methionine <=> Protoporphyrinogen IX + 2 CO2 + 2 L-Methionine + 2 5'-Deoxyadenosine (R06895, EC 1.3.98.3). Catalysed by oxygen-independent coproporphyrinogen III oxidase: hemN_1 (NCTC13534_03608).
9) Protoporphyrinogen IX => Protoporphyrin. Protoporphyrinogen IX + 3 Quinone <=> Protoporphyrin + 3 Hydroquinone (R09489, EC 1.3.5.3). Catalysed by menaquinone-dependent protoporphyrinogen oxidase: NCTC13534_01831. Alternatively: Protoporphyrinogen IX + 3 Acceptor <=> Protoporphyrin + 3 Reduced acceptor (R12605, EC 1.3.99.-). Catalysed by protoporphyrinogen IX oxidase: NCTC13534_01001.
10) Protoporphyrin => Heme. Protoporphyrin + Fe2+ <=> Heme + 2 H+ (R00310, EC 4.98.1.1). Catalysed by protoporphyrin/coproporphyrin ferrochelatase: hemH_1 (NCTC13534_05193), hemH_2 (NCTC13534_05194).

[Tetrahydrofolate biosynthesis, GTP => THF (module M00126, complete in this genome)]
1) GTP => Formamidopyrimidine nucleoside triphosphate. GTP + H2O <=> Formamidopyrimidine nucleoside triphosphate (R00428, EC 3.5.4.16). Catalysed by GTP cyclohydrolase IA: folE (NCTC13534_05577).
2) Formamidopyrimidine nucleoside triphosphate => 2,5-Diaminopyrimidine nucleoside triphosphate. Formamidopyrimidine nucleoside triphosphate + H2O <=> 2,5-Diaminopyrimidine nucleoside triphosphate + Formate (R05046, EC 3.5.4.16). Catalysed by GTP cyclohydrolase IA: folE.
3) 2,5-Diaminopyrimidine nucleoside triphosphate <=> 2,5-Diamino-6-(5'-triphosphoryl-3',4'-trihydroxy-2'-oxopentyl)-amino-4-oxopyrimidine (R05048, EC 3.5.4.16). Catalysed by GTP cyclohydrolase IA: folE.
4) 2,5-Diamino-6-(5'-triphosphoryl-3',4'-trihydroxy-2'-oxopentyl)-amino-4-oxopyrimidine => 7,8-Dihydroneopterin 3'-triphosphate. 7,8-Dihydroneopterin 3'-triphosphate + H2O <=> 2,5-Diamino-6-(5'-triphosphoryl-3',4'-trihydroxy-2'-oxopentyl)-amino-4-oxopyrimidine (R04639, EC 3.5.4.16). Catalysed by GTP cyclohydrolase IA: folE.
5) 7,8-Dihydroneopterin 3'-triphosphate => Dihydroneopterin phosphate. Reaction R04638. No gene is listed for this step.
6) Dihydroneopterin phosphate => 7,8-Dihydroneopterin. Reaction R04621. No gene is listed for this step.
  Alternative to steps 5-6: 7,8-Dihydroneopterin 3'-triphosphate => 7,8-Dihydroneopterin. 7,8-Dihydroneopterin 3'-triphosphate + 3 H2O <=> 7,8-Dihydroneopterin + 3 Orthophosphate (R04620, EC 3.1.3.1). Catalysed by alkaline phosphatase: phoA_1 (NCTC13534_02538), phoA_2 (NCTC13534_04060).
7) 7,8-Dihydroneopterin => 6-(Hydroxymethyl)-7,8-dihydropterin. 7,8-Dihydroneopterin <=> Glycolaldehyde + 6-(Hydroxymethyl)-7,8-dihydropterin (R03504, EC 4.1.2.25). Catalysed by 7,8-dihydroneopterin aldolase/epimerase/oxygenase: folB (NCTC13534_04201).
8) 6-(Hydroxymethyl)-7,8-dihydropterin => 6-Hydroxymethyl-7,8-dihydropterin diphosphate. ATP + 6-(Hydroxymethyl)-7,8-dihydropterin <=> AMP + 6-Hydroxymethyl-7,8-dihydropterin diphosphate (R03503, EC 2.7.6.3). Catalysed by 2-amino-4-hydroxy-6-hydroxymethyldihydropteridine diphosphokinase: sulD (NCTC13534_04314).
9) From the product of step 7: 6-(Hydroxymethyl)-7,8-dihydropterin => Dihydropteroate. 6-(Hydroxymethyl)-7,8-dihydropterin + 4-Aminobenzoate <=> Dihydropteroate + H2O (R03066, EC 2.5.1.15). Catalysed by dihydropteroate synthase: folP (NCTC13534_00549).
10) From the product of step 8: 6-Hydroxymethyl-7,8-dihydropterin diphosphate => Dihydropteroate. 6-Hydroxymethyl-7,8-dihydropterin diphosphate + 4-Aminobenzoate <=> Diphosphate + Dihydropteroate (R03067, EC 2.5.1.15). Catalysed by dihydropteroate synthase: folP.
11) Dihydropteroate => Dihydrofolate. ATP + Dihydropteroate + L-Glutamate <=> ADP + Orthophosphate + Dihydrofolate (R02237, EC 6.3.2.12, 6.3.2.17). Catalysed by dihydrofolate synthase / folylpolyglutamate synthase: fgs (NCTC13534_04530).
12) Dihydrofolate <=> Tetrahydrofolate. Tetrahydrofolate + NAD+ <=> Dihydrofolate + NADH + H+ (R00936, EC 1.5.1.3). Catalysed by dihydrofolate reductase: dfrA (NCTC13534_01609). Alternatively: Tetrahydrofolate + NADP+ <=> Dihydrofolate + NADPH + H+ (R00939, EC 1.5.1.3). Catalysed by dihydrofolate reductase: dfrA.

[Menaquinone biosynthesis, futalosine pathway (module M00930, complete in this genome)]
1) Chorismate => 3-[(1-Carboxyvinyl)oxy]benzoate. Chorismate <=> 3-[(1-Carboxyvinyl)oxy]benzoate + H2O (R10666, EC 4.2.1.151). Catalysed by chorismate dehydratase: NCTC13534_02549.
2) 3-[(1-Carboxyvinyl)oxy]benzoate => 6-Amino-6-deoxyfutalosine. S-Adenosyl-L-methionine + 3-[(1-Carboxyvinyl)oxy]benzoate + H2O <=> 6-Amino-6-deoxyfutalosine + L-Methionine + HCO3- (R10667, EC 2.5.1.120). Catalysed by aminodeoxyfutalosine synthase: NCTC13534_02546.
3) 6-Amino-6-deoxyfutalosine => Futalosine. 6-Amino-6-deoxyfutalosine + H2O <=> Futalosine + Ammonia (R10695, EC 3.5.4.40). Catalysed by aminodeoxyfutalosine deaminase: NCTC13534_04976.
4) Futalosine => Dehypoxanthine futalosine. Futalosine + H2O <=> Dehypoxanthine futalosine + Hypoxanthine (R08587, EC 3.2.2.26). Catalysed by futalosine hydrolase: NCTC13534_05579.
5) Dehypoxanthine futalosine => Cyclic dehypoxanthine futalosine. Dehypoxanthine futalosine + S-Adenosyl-L-methionine <=> Cyclic dehypoxanthine futalosine + 5'-Deoxyadenosine + L-Methionine (R08588, EC 1.21.98.1). Catalysed by cyclic dehypoxanthinyl futalosine synthase: NCTC13534_02643.
6) Cyclic dehypoxanthine futalosine => 1,4-Dihydroxy-6-naphthoate. Cyclic dehypoxanthine futalosine <=> 1,4-Dihydroxy-6-naphthoate + Glycerone (R08589, EC 4.1.99.29). Catalysed by 5,8-dihydroxy-2-naphthoate synthase: NCTC13534_00017.

[Pyrimidine ribonucleotide biosynthesis, UMP => UDP/UTP,CDP/CTP (module M00052, complete in this genome)]
1) UMP <=> UDP. ATP + UMP <=> ADP + UDP (R00158, EC 2.7.4.22). Catalysed by uridylate kinase: pyrH (NCTC13534_00775).
2) UDP <=> UTP. ATP + UDP <=> ADP + UTP (R00156, EC 2.7.4.6). Catalysed by nucleoside-diphosphate kinase: ndk (NCTC13534_05210).
3) UTP => CTP. ATP + UTP + Ammonia <=> ADP + Orthophosphate + CTP (R00571, EC 6.3.4.2). Catalysed by CTP synthase: pyrG (NCTC13534_01215). Alternatively: ATP + UTP + L-Glutamine + H2O <=> ADP + Orthophosphate + CTP + L-Glutamate (R00573, EC 6.3.4.2). Catalysed by CTP synthase: pyrG.
4) CTP <=> CDP. ATP + CDP <=> ADP + CTP (R00570, EC 2.7.4.6). Catalysed by nucleoside-diphosphate kinase: ndk.

[NAD biosynthesis, aspartate => quinolinate => NAD (module M00115, complete in this genome)]
1) L-Aspartate => Iminoaspartate. L-Aspartate + Oxygen <=> Iminoaspartate + Hydrogen peroxide (R00481, EC 1.4.3.16). Catalysed by L-aspartate oxidase: nadB_2 (NCTC13534_05617).
2) Iminoaspartate => Quinolinate. Quinolinate + 2 H2O + Orthophosphate <=> Iminoaspartate + Glycerone phosphate (R04292, EC 2.5.1.72). Catalysed by quinolinate synthase: nadA (NCTC13534_05619).
3) Quinolinate => Nicotinate D-ribonucleotide. Nicotinate D-ribonucleotide + Diphosphate + CO2 <=> Quinolinate + 5-Phospho-alpha-D-ribose 1-diphosphate (R03348, EC 2.4.2.19). Catalysed by nicotinate-nucleotide pyrophosphorylase (carboxylating): nadC (NCTC13534_02490).
4) Nicotinate D-ribonucleotide => Deamino-NAD+. ATP + Nicotinate D-ribonucleotide <=> Diphosphate + Deamino-NAD+ (R03005, EC 2.7.7.18). Catalysed by nicotinate-nucleotide adenylyltransferase: nadD (NCTC13534_00013).
5) Deamino-NAD+ => NAD+. ATP + Deamino-NAD+ + L-Glutamine + H2O <=> AMP + Diphosphate + NAD+ + L-Glutamate (R00257, EC 6.3.5.1). Catalysed by NAD+ synthase (glutamine-hydrolysing): nadE (NCTC13534_00911).

[Coenzyme A biosynthesis, pantothenate => CoA (module M00120, complete in this genome)]
1) Pantothenate => D-4'-Phosphopantothenate. ATP + Pantothenate <=> ADP + D-4'-Phosphopantothenate (R03018, EC 2.7.1.33). Catalysed by type I pantothenate kinase: coaA_3 (NCTC13534_02781).
2) D-4'-Phosphopantothenate => (R)-4'-Phosphopantothenoyl-L-cysteine. CTP + D-4'-Phosphopantothenate + L-Cysteine <=> CMP + Diphosphate + (R)-4'-Phosphopantothenoyl-L-cysteine (R04231, EC 6.3.2.5). Catalysed by phosphopantothenoylcysteine decarboxylase / phosphopantothenate---cysteine ligase: coaBC_2 (NCTC13534_05420).
3) (R)-4'-Phosphopantothenoyl-L-cysteine => Pantetheine 4'-phosphate. (R)-4'-Phosphopantothenoyl-L-cysteine <=> Pantetheine 4'-phosphate + CO2 (R03269, EC 4.1.1.36). Catalysed by phosphopantothenoylcysteine decarboxylase: coaBC_1 (NCTC13534_05419); phosphopantothenoylcysteine decarboxylase / phosphopantothenate---cysteine ligase: coaBC_2.
4) Pantetheine 4'-phosphate => Dephospho-CoA. ATP + Pantetheine 4'-phosphate <=> Diphosphate + Dephospho-CoA (R03035, EC 2.7.7.3). Catalysed by pantetheine-phosphate adenylyltransferase: coaD (NCTC13534_03159).
5) Dephospho-CoA => CoA. ATP + Dephospho-CoA <=> ADP + CoA (R00130, EC 2.7.1.24). Catalysed by dephospho-CoA kinase: coaE (NCTC13534_04115).

[Biotin biosynthesis, pimeloyl-ACP/CoA => biotin (module M00123, complete in this genome)]
1) Pimeloyl-[acyl-carrier protein] => 8-Amino-7-oxononanoate. Pimeloyl-[acyl-carrier protein] + L-Alanine <=> 8-Amino-7-oxononanoate + Acyl-carrier protein + CO2 (R10124, EC 2.3.1.47). Catalysed by 8-amino-7-oxononanoate synthase: bioF_1 (NCTC13534_01502), bioF_3 (NCTC13534_04501), NCTC13534_05450.
2) New starting compound: Pimeloyl-CoA => 8-Amino-7-oxononanoate. Pimeloyl-CoA + L-Alanine <=> 8-Amino-7-oxononanoate + CoA + CO2 (R03210, EC 2.3.1.47). Catalysed by 8-amino-7-oxononanoate synthase: bioF_1, bioF_3, NCTC13534_05450.
3) 8-Amino-7-oxononanoate => 7,8-Diaminononanoate. S-Adenosyl-L-methionine + 8-Amino-7-oxononanoate <=> S-Adenosyl-4-methylthio-2-oxobutanoate + 7,8-Diaminononanoate (R03231, EC 2.6.1.62). Catalysed by adenosylmethionine---8-amino-7-oxononanoate aminotransferase: bioA (NCTC13534_01506).
4) 7,8-Diaminononanoate => Dethiobiotin. ATP + 7,8-Diaminononanoate + CO2 <=> ADP + Orthophosphate + Dethiobiotin (R03182, EC 6.3.3.3). Catalysed by dethiobiotin synthetase: bioD1 (NCTC13534_01504).
5) Dethiobiotin => Biotin. Dethiobiotin + Sulfur donor + 2 S-Adenosyl-L-methionine + 2 e- + 2 H+ <=> Biotin + 2 L-Methionine + 2 5'-Deoxyadenosine (R01078, EC 2.8.1.6). Catalysed by biotin synthase: bioB (NCTC13534_01505).

[Adenine ribonucleotide biosynthesis, IMP => ADP,ATP (module M00049, complete in this genome)]
1) IMP => N6-(1,2-Dicarboxyethyl)-AMP. GTP + IMP + L-Aspartate <=> GDP + Orthophosphate + N6-(1,2-Dicarboxyethyl)-AMP (R01135, EC 6.3.4.4). Catalysed by adenylosuccinate synthase: purA (NCTC13534_02979).
2) N6-(1,2-Dicarboxyethyl)-AMP => AMP. N6-(1,2-Dicarboxyethyl)-AMP <=> Fumarate + AMP (R01083, EC 4.3.2.2). Catalysed by adenylosuccinate lyase: purB_2 (NCTC13534_01210).
3) AMP => ADP. ATP + AMP <=> 2 ADP (R00127, EC 2.7.4.3). Catalysed by adenylate kinase: adk_1 (NCTC13534_02060), adk_2 (NCTC13534_02061).
4) ADP => ATP. ATP + NDP <=> ADP + Nucleoside triphosphate (R00331, EC 2.7.4.6). Catalysed by nucleoside-diphosphate kinase: ndk.

[Lipoic acid biosynthesis, plants and bacteria, octanoyl-ACP => dihydrolipoyl-E2/H (module M00881, complete in this genome)]
1) Octanoyl-[acp] => [Lipoyl-carrier protein E2]-N6-octanoyl-L-lysine. Octanoyl-[acp] + Lipoyl-carrier protein E2 <=> [Lipoyl-carrier protein E2]-N6-octanoyl-L-lysine + Acyl-carrier protein (R12427, EC 2.3.1.181). Catalysed by lipoyl(octanoyl) transferase: lipB (NCTC13534_00345).
2) [Lipoyl-carrier protein E2]-N6-octanoyl-L-lysine => Enzyme N6-(dihydrolipoyl)lysine. [Lipoyl-carrier protein E2]-N6-octanoyl-L-lysine + [Fe-S] cluster scaffold protein carrying a [4Fe-4S]2+ cluster + 2 S-Adenosyl-L-methionine + 2 Reduced [2Fe-2S] ferredoxin + 8 H+ <=> Enzyme N6-(dihydrolipoyl)lysine + [Fe-S] cluster scaffold protein + 2 Hydrogen sulfide + 4 Fe2+ + 2 L-Methionine + 2 5'-Deoxyadenosine + 2 Oxidized [2Fe-2S] ferredoxin (R12423, EC 2.8.1.8). Catalysed by lipoyl synthase: lipA (NCTC13534_04843).
3) From the substrate of step 1: Octanoyl-[acp] => [Glycine cleavage system H]-N6-octanoyl-L-lysine. Octanoyl-[acp] + Glycine cleavage system H <=> [Glycine cleavage system H]-N6-octanoyl-L-lysine + Acyl-carrier protein (R12428, EC 2.3.1.181). Catalysed by lipoyl(octanoyl) transferase: lipB.
4) [Glycine cleavage system H]-N6-octanoyl-L-lysine => Dihydrolipoylprotein. [Glycine cleavage system H]-N6-octanoyl-L-lysine + [Fe-S] cluster scaffold protein carrying a [4Fe-4S]2+ cluster + 2 S-Adenosyl-L-methionine + 2 Reduced [2Fe-2S] ferredoxin + 8 H+ <=> Dihydrolipoylprotein + [Fe-S] cluster scaffold protein + 2 Hydrogen sulfide + 4 Fe2+ + 2 L-Methionine + 2 5'-Deoxyadenosine + 2 Oxidized [2Fe-2S] ferredoxin (R12424, EC 2.8.1.8). Catalysed by lipoyl synthase: lipA.

[Riboflavin biosynthesis, plants and bacteria, GTP => riboflavin/FMN/FAD (module M00125, partly present)]
1) GTP => 2,5-Diamino-6-(5-phospho-D-ribosylamino)pyrimidin-4(3H)-one. GTP + 4 H2O <=> Formate + 2,5-Diamino-6-(5-phospho-D-ribosylamino)pyrimidin-4(3H)-one + 2 Orthophosphate (R00425, EC 3.5.4.25). Catalysed by 3,4-dihydroxy 2-butanone 4-phosphate synthase / GTP cyclohydrolase II: ribBA_3 (NCTC13534_01008).
2) 2,5-Diamino-6-(5-phospho-D-ribosylamino)pyrimidin-4(3H)-one => 5-Amino-6-(5'-phosphoribosylamino)uracil. 2,5-Diamino-6-(5-phospho-D-ribosylamino)pyrimidin-4(3H)-one + H2O <=> 5-Amino-6-(5'-phosphoribosylamino)uracil + Ammonia (R03459, EC 3.5.4.26). Catalysed by diaminohydroxyphosphoribosylaminopyrimidine deaminase / 5-amino-6-(5-phosphoribosylamino)uracil reductase: ribD (NCTC13534_02261).
3) 5-Amino-6-(5'-phosphoribosylamino)uracil => 5-Amino-6-(5'-phospho-D-ribitylamino)uracil. 5-Amino-6-(5'-phospho-D-ribitylamino)uracil + NADP+ <=> 5-Amino-6-(5'-phosphoribosylamino)uracil + NADPH + H+ (R03458, EC 1.1.1.193). Catalysed by diaminohydroxyphosphoribosylaminopyrimidine deaminase / 5-amino-6-(5-phosphoribosylamino)uracil reductase: ribD.
4) 5-Amino-6-(5'-phospho-D-ribitylamino)uracil => 5-Amino-6-(1-D-ribitylamino)uracil. Reaction R07280. No gene is listed for this step.
5) New starting compound: D-Ribulose 5-phosphate => L-3,4-Dihydroxybutan-2-one 4-phosphate. D-Ribulose 5-phosphate <=> L-3,4-Dihydroxybutan-2-one 4-phosphate + Formate (R07281, EC 4.1.99.12). Catalysed by 3,4-dihydroxy 2-butanone 4-phosphate synthase / GTP cyclohydrolase II: ribBA_3.
6) 5-Amino-6-(1-D-ribitylamino)uracil + L-3,4-Dihydroxybutan-2-one 4-phosphate => 6,7-Dimethyl-8-(D-ribityl)lumazine. 5-Amino-6-(1-D-ribitylamino)uracil + L-3,4-Dihydroxybutan-2-one 4-phosphate <=> 6,7-Dimethyl-8-(D-ribityl)lumazine + 2 H2O + Orthophosphate (R04457, EC 2.5.1.78). Catalysed by 6,7-dimethyl-8-ribityllumazine synthase: ribH (NCTC13534_05015).
7) 6,7-Dimethyl-8-(D-ribityl)lumazine => Riboflavin. 2 6,7-Dimethyl-8-(D-ribityl)lumazine <=> Riboflavin + 5-Amino-6-(1-D-ribitylamino)uracil (R00066, EC 2.5.1.9). Catalysed by riboflavin synthase: ribE (NCTC13534_03147).
8) Riboflavin => FMN. ATP + Riboflavin <=> ADP + FMN (R00549, EC 2.7.1.26). Catalysed by riboflavin kinase / FMN adenylyltransferase: ribF (NCTC13534_02986).
9) FMN => FAD. ATP + FMN <=> Diphosphate + FAD (R00161, EC 2.7.7.2). Catalysed by riboflavin kinase / FMN adenylyltransferase: ribF.

[Siroheme biosynthesis, glutamyl-tRNA => siroheme (module M00846, partly present)]
1) L-Glutamyl-tRNA(Glu) => (S)-4-Amino-5-oxopentanoate. Reaction R04109 (hemA), as in step 2 of module M00121.
2) (S)-4-Amino-5-oxopentanoate => 5-Aminolevulinate. Reaction R02272 (hemL), as in step 3 of module M00121.
3) 5-Aminolevulinate => Porphobilinogen. Reaction R00036 (hemB), as in step 4 of module M00121.
4) Porphobilinogen => Hydroxymethylbilane. Reaction R00084 (hemC), as in step 5 of module M00121.
5) Hydroxymethylbilane => Uroporphyrinogen III. Reaction R03165 (NCTC13534_04947), as in step 6 of module M00121.
6) Uroporphyrinogen III => Precorrin 2. 2 S-Adenosyl-L-methionine + Uroporphyrinogen III <=> 2 S-Adenosyl-L-homocysteine + Precorrin 2 (R03194, EC 2.1.1.107). Catalysed by uroporphyrin-III C-methyltransferase: cysG_2 (NCTC13534_03110).
7) Precorrin 2 => Sirohydrochlorin. Precorrin 2 + NAD+ <=> Sirohydrochlorin + NADH + H+ (R03947, EC 1.3.1.76). Catalysed by precorrin-2 dehydrogenase: cysG_1 (NCTC13534_03109).
8) Sirohydrochlorin => Siroheme. Reaction R02864. No gene is listed for this step.

[Thiamine biosynthesis, prokaryotes, AIR (+ DXP/tyrosine) => TMP/TPP (module M00127, partly present)]
1) Sulfur-carrier protein => Adenylyl-[sulfur-carrier protein]. Reaction R07459. No gene is listed for this step.
2) Adenylyl-[sulfur-carrier protein] => Thiocarboxy-[sulfur-carrier protein]. Reaction R07461. No gene is listed for this step.
3) New starting compound: L-Tyrosine => Iminoglycine. L-Tyrosine + S-Adenosyl-L-methionine + Reduced acceptor <=> Iminoglycine + 4-Cresol + 5'-Deoxyadenosine + L-Methionine + Acceptor (R10246, EC 4.1.99.19). Catalysed by 2-iminoacetate synthase: thiH (NCTC13534_02113).
4) 1-Deoxy-D-xylulose 5-phosphate + Iminoglycine + Thiocarboxy-[sulfur-carrier protein] => 2-[(2R,5Z)-2-Carboxy-4-methylthiazol-5(2H)-ylidene]ethyl phosphate. 1-Deoxy-D-xylulose 5-phosphate + Iminoglycine + Thiocarboxy-[sulfur-carrier protein] <=> 2-[(2R,5Z)-2-Carboxy-4-methylthiazol-5(2H)-ylidene]ethyl phosphate + Sulfur-carrier protein + 2 H2O (R10247, EC 2.8.1.10). Catalysed by thiazole synthase: thiG (NCTC13534_02114).
5) 2-[(2R,5Z)-2-Carboxy-4-methylthiazol-5(2H)-ylidene]ethyl phosphate => 2-(2-Carboxy-4-methylthiazol-5-yl)ethyl phosphate. Reaction R09977. No gene is listed for this step.
6) New starting compound: Aminoimidazole ribotide => 4-Amino-2-methyl-5-(phosphooxymethyl)pyrimidine. Aminoimidazole ribotide + S-Adenosyl-L-methionine <=> 4-Amino-2-methyl-5-(phosphooxymethyl)pyrimidine + 5'-Deoxyadenosine + L-Methionine + Formate + CO (R03472, EC 4.1.99.17). Catalysed by phosphomethylpyrimidine synthase: thiC (NCTC13534_02117).
7) 4-Amino-2-methyl-5-(phosphooxymethyl)pyrimidine => 4-Amino-5-hydroxymethyl-2-methylpyrimidine diphosphate. ATP + 4-Amino-2-methyl-5-(phosphooxymethyl)pyrimidine <=> ADP + 4-Amino-5-hydroxymethyl-2-methylpyrimidine diphosphate (R04509, EC 2.7.4.7). Catalysed by hydroxymethylpyrimidine/phosphomethylpyrimidine kinase: thiD (NCTC13534_03797).
8) 4-Amino-5-hydroxymethyl-2-methylpyrimidine diphosphate + 2-(2-Carboxy-4-methylthiazol-5-yl)ethyl phosphate => Thiamin monophosphate. 4-Amino-5-hydroxymethyl-2-methylpyrimidine diphosphate + 2-(2-Carboxy-4-methylthiazol-5-yl)ethyl phosphate <=> Thiamin monophosphate + Diphosphate + CO2 (R10712, EC 2.5.1.3). Catalysed by thiamine-phosphate pyrophosphorylase: thiE_1 (NCTC13534_02115), tenI (NCTC13534_02116), thiE_2 (NCTC13534_03795).
9) Thiamin monophosphate => Thiamin diphosphate. ATP + Thiamin monophosphate <=> ADP + Thiamin diphosphate (R00617, EC 2.7.4.16). Catalysed by thiamine-monophosphate kinase: thiL (NCTC13534_05621).

[De novo pyrimidine biosynthesis, glutamine (+ PRPP) => UMP (module M00051, partly present)]
1) L-Glutamine => Carbamoyl phosphate. 2 ATP + L-Glutamine + HCO3- + H2O <=> 2 ADP + Orthophosphate + L-Glutamate + Carbamoyl phosphate (R00575, EC 6.3.5.5). Catalysed by carbamoyl-phosphate synthase large subunit: carB (NCTC13534_04846); carbamoyl-phosphate synthase small subunit: carA (NCTC13534_03683).
2) Carbamoyl phosphate => N-Carbamoyl-L-aspartate. Carbamoyl phosphate + L-Aspartate <=> Orthophosphate + N-Carbamoyl-L-aspartate (R01397, EC 2.1.3.2). Catalysed by aspartate carbamoyltransferase catalytic subunit: pyrB (NCTC13534_04546).
3) N-Carbamoyl-L-aspartate => (S)-Dihydroorotate. (S)-Dihydroorotate + H2O <=> N-Carbamoyl-L-aspartate (R01993, EC 3.5.2.3). Catalysed by dihydroorotase: pyrC_1 (NCTC13534_01309), pyrC_3 (NCTC13534_02268).
4) (S)-Dihydroorotate => Orotate. (S)-Dihydroorotate + Quinone <=> Orotate + Hydroquinone (R01868, EC 1.3.5.2). Catalysed by dihydroorotate dehydrogenase: pyrD (NCTC13534_03800).
5) Orotate + 5-Phospho-alpha-D-ribose 1-diphosphate => Orotidine 5'-phosphate. Orotidine 5'-phosphate + Diphosphate <=> Orotate + 5-Phospho-alpha-D-ribose 1-diphosphate (R01870, EC 2.4.2.10). Catalysed by orotate phosphoribosyltransferase: pyrE (NCTC13534_02511).
6) Orotidine 5'-phosphate => UMP. Orotidine 5'-phosphate <=> UMP + CO2 (R00965, EC 4.1.1.23). Catalysed by orotidine-5'-phosphate decarboxylase: NCTC13534_04028.

[Pantothenate biosynthesis, valine/L-aspartate => pantothenate (module M00119, partly present)]
1) L-Valine <=> 3-Methyl-2-oxobutanoic acid. L-Valine + 2-Oxoglutarate <=> 3-Methyl-2-oxobutanoic acid + L-Glutamate (R01214, EC 2.6.1.42). Catalysed by branched-chain amino acid aminotransferase: ilvE_1 (NCTC13534_00626), pabC (NCTC13534_03435), ilvE_2 (NCTC13534_04636).
2) 3-Methyl-2-oxobutanoic acid => 2-Dehydropantoate. 5,10-Methylenetetrahydrofolate + 3-Methyl-2-oxobutanoic acid + H2O <=> Tetrahydrofolate + 2-Dehydropantoate (R01226, EC 2.1.2.11). Catalysed by 3-methyl-2-oxobutanoate hydroxymethyltransferase: panB (NCTC13534_04031).
3) 2-Dehydropantoate => (R)-Pantoate. Reaction R02472. No gene is listed for this step.
4) New starting compound: L-Aspartate => beta-Alanine. L-Aspartate <=> beta-Alanine + CO2 (R00489, EC 4.1.1.11). Catalysed by aspartate 1-decarboxylase: panD_1 (NCTC13534_00918), panD_2 (NCTC13534_02752).
5) (R)-Pantoate + beta-Alanine => Pantothenate. ATP + (R)-Pantoate + beta-Alanine <=> AMP + Diphosphate + Pantothenate (R02473, EC 6.3.2.1). Catalysed by pantoate--beta-alanine ligase: panC (NCTC13534_00919).

[C1-unit interconversion, prokaryotes (module M00140, partly present)]
1) Tetrahydrofolate => 5,10-Methylenetetrahydrofolate. 5,10-Methylenetetrahydrofolate + Glycine + H2O <=> Tetrahydrofolate + L-Serine (R00945, EC 2.1.2.1). Catalysed by glycine hydroxymethyltransferase: glyA_2 (NCTC13534_00762).
2) 5,10-Methylenetetrahydrofolate <=> 5,10-Methenyltetrahydrofolate. 5,10-Methylenetetrahydrofolate + NADP+ <=> 5,10-Methenyltetrahydrofolate + NADPH (R01220, EC 1.5.1.5). Catalysed by methylenetetrahydrofolate dehydrogenase (NADP+) / methenyltetrahydrofolate cyclohydrolase: folD (NCTC13534_02925).
3) 5,10-Methenyltetrahydrofolate <=> 10-Formyltetrahydrofolate. 5,10-Methenyltetrahydrofolate + H2O <=> 10-Formyltetrahydrofolate + H+ (R01655, EC 3.5.4.9). Catalysed by methylenetetrahydrofolate dehydrogenase (NADP+) / methenyltetrahydrofolate cyclohydrolase: folD.
4) 10-Formyltetrahydrofolate => Tetrahydrofolate. Reaction R00943. No gene is listed for this step.

[Further reactions]
  1,4-Dihydroxy-2-naphthoyl-CoA => 1,4-Dihydroxy-2-naphthoate. 1,4-Dihydroxy-2-naphthoyl-CoA + H2O <=> 1,4-Dihydroxy-2-naphthoate + CoA (R07262, EC 3.1.2.28). Catalysed by 1,4-dihydroxy-2-naphthoyl-CoA hydrolase: ydiI (NCTC13534_00406).
  Malonyl-[acp] methyl ester => 3-Ketoglutaryl-[acp] methyl ester. Malonyl-[acp] methyl ester + Malonyl-[acyl-carrier protein] <=> 3-Ketoglutaryl-[acp] methyl ester + CO2 + Acyl-carrier protein (R10115, EC 2.3.1.179). Catalysed by 3-oxoacyl-[acyl-carrier-protein] synthase II: fabF_1 (NCTC13534_02904), fabF_2 (NCTC13534_04813).
  3-Ketoglutaryl-[acp] methyl ester => 3-Hydroxyglutaryl-[acp] methyl ester. 3-Ketoglutaryl-[acp] methyl ester + NADPH + H+ <=> 3-Hydroxyglutaryl-[acp] methyl ester + NADP+ (R10116, EC 1.1.1.100). Catalysed by 3-oxoacyl-[acyl-carrier protein] reductase: fabG_1 (NCTC13534_02558), fabG_2 (NCTC13534_02910).
  Glutaryl-[acp] methyl ester => 3-Ketopimeloyl-[acp] methyl ester. Glutaryl-[acp] methyl ester + Malonyl-[acyl-carrier protein] <=> 3-Ketopimeloyl-[acp] methyl ester + CO2 + Acyl-carrier protein (R10119, EC 2.3.1.179). Catalysed by 3-oxoacyl-[acyl-carrier-protein] synthase II: fabF_1, fabF_2.
  3-Ketopimeloyl-[acp] methyl ester => 3-Hydroxypimeloyl-[acp] methyl ester. 3-Ketopimeloyl-[acp] methyl ester + NADPH + H+ <=> 3-Hydroxypimeloyl-[acp] methyl ester + NADP+ (R10120, EC 1.1.1.100). Catalysed by 3-oxoacyl-[acyl-carrier protein] reductase: fabG_1, fabG_2.
  Demethylmenaquinol => Menaquinol. Demethylmenaquinol + S-Adenosyl-L-methionine <=> Menaquinol + S-Adenosyl-L-homocysteine (R09736, EC 2.1.1.163). Catalysed by demethylmenaquinone methyltransferase / 2-methoxy-6-polyprenyl-1,4-benzoquinol methylase: ubiE_1 (NCTC13534_01567).
  4-Hydroxybenzoate + all-trans-Polyprenyl diphosphate => 4-Hydroxy-3-polyprenylbenzoate. all-trans-Polyprenyl diphosphate + 4-Hydroxybenzoate <=> 4-Hydroxy-3-polyprenylbenzoate + Diphosphate (R05000, EC 2.5.1.39). Catalysed by 4-hydroxybenzoate polyprenyltransferase: ubiA (NCTC13534_03142).
  4-Hydroxy-3-polyprenylbenzoate => 2-Polyprenylphenol. 2-Polyprenylphenol + CO2 <=> 4-Hydroxy-3-polyprenylbenzoate (R04985, EC 4.1.1.98). Catalysed by 4-hydroxy-3-polyprenylbenzoate decarboxylase: NCTC13534_04180; flavin prenyltransferase: NCTC13534_02265.
  2-Methoxy-6-all-trans-polyprenyl-1,4-benzoquinol => 5-Methoxy-2-methyl-3-(all-trans-polyprenyl)benzene-1,4-diol. S-Adenosyl-L-methionine + 2-Methoxy-6-all-trans-polyprenyl-1,4-benzoquinol <=> S-Adenosyl-L-homocysteine + 5-Methoxy-2-methyl-3-(all-trans-polyprenyl)benzene-1,4-diol (R09737, EC 2.1.1.201). Catalysed by demethylmenaquinone methyltransferase / 2-methoxy-6-polyprenyl-1,4-benzoquinol methylase: ubiE_1.
  Coproporphyrin III => Fe-coproporphyrin III. Fe-coproporphyrin III + 2 H+ <=> Coproporphyrin III + Fe2+ (R11329, EC 4.99.1.9). Catalysed by protoporphyrin/coproporphyrin ferrochelatase: hemH_1, hemH_2.
  D-Fructose 6-phosphate => D-Mannose 6-phosphate. D-Mannose 6-phosphate <=> D-Fructose 6-phosphate (R00772, EC 5.3.1.8). Catalysed by mannose-6-phosphate isomerase: algA_1 (NCTC13534_00975).
  UDP-glucose => UDP-glucuronate. UDP-glucose + H2O + 2 NAD+ <=> UDP-glucuronate + 2 NADH + 2 H+ (R00286, EC 1.1.1.22). Catalysed by UDPglucose 6-dehydrogenase: tuaD_2 (NCTC13534_05293).
  L-Gulonate => L-Gulono-1,4-lactone. L-Gulono-1,4-lactone + H2O <=> L-Gulonate (R02933, EC 3.1.1.17). Catalysed by gluconolactonase: gnl (NCTC13534_03580).
  2-Oxo-3-hydroxy-4-phosphobutanoate <=> O-Phospho-4-hydroxy-L-threonine. O-Phospho-4-hydroxy-L-threonine + 2-Oxoglutarate <=> 2-Oxo-3-hydroxy-4-phosphobutanoate + L-Glutamate (R05085, EC 2.6.1.52). Catalysed by phosphoserine aminotransferase: serC_1 (NCTC13534_03210), serC_2 (NCTC13534_03211), serC_3 (NCTC13534_05490), serC_4 (NCTC13534_05491).
  3-Amino-2-oxopropyl phosphate => Pyridoxine phosphate. 3-Amino-2-oxopropyl phosphate + 1-Deoxy-D-xylulose 5-phosphate <=> Pyridoxine phosphate + Orthophosphate + 2 H2O (R05838, EC 2.6.99.2). Catalysed by pyridoxine 5-phosphate synthase: pdxJ (NCTC13534_00397).
  Pyridoxine phosphate => Pyridoxal phosphate. Pyridoxine phosphate + Oxygen <=> Hydrogen peroxide + Pyridoxal phosphate (R00278, EC 1.4.3.5). Catalysed by pyridoxamine 5'-phosphate oxidase: pdxH (NCTC13534_03974).
  Thiamin monophosphate => Thiamine. Thiamin monophosphate + H2O <=> Thiamine + Orthophosphate (R02135, EC 3.1.3.1). Catalysed by alkaline phosphatase: phoA_1, phoA_2.
  (8S)-3',8-Cyclo-7,8-dihydroguanosine 5'-triphosphate => Precursor Z. (8S)-3',8-Cyclo-7,8-dihydroguanosine 5'-triphosphate + H2O <=> Precursor Z + Diphosphate (R11372, EC 4.6.1.17). Catalysed by cyclic pyranopterin monophosphate synthase: moaC (NCTC13534_02344).
  Precursor Z => Molybdopterin. Precursor Z + 2 Thiocarboxy-[sulfur-carrier protein] <=> Molybdopterin + 2 Sulfur-carrier protein (R09395, EC 2.8.1.12). Catalysed by molybdopterin synthase catalytic subunit: moaE (NCTC13534_02336).
  Adenylated molybdopterin => Molybdoenzyme molybdenum cofactor. Adenylated molybdopterin + Molybdate <=> Molybdoenzyme molybdenum cofactor + AMP + H2O (R09735, EC 2.10.1.1). Catalysed by molybdopterin molybdotransferase: moeA (NCTC13534_02345).
  3-Aminopropanal => beta-Alanine. 3-Aminopropanal + NAD+ + H2O <=> beta-Alanine + NADH + H+ (R00904, EC 1.2.1.3). Catalysed by aldehyde dehydrogenase (NAD+): calB (NCTC13534_00154), NCTC13534_01076.
  8-Amino-7-(carboxyamino)nonanoate => Dethiobiotin. 8-Amino-7-(carboxyamino)nonanoate + ATP <=> Dethiobiotin + ADP + Orthophosphate (R12934, EC 6.3.3.3). Catalysed by dethiobiotin synthetase: bioD1.
  gamma-L-Glutamyl-L-cysteine => Glutathione. ATP + gamma-L-Glutamyl-L-cysteine + Glycine <=> ADP + Orthophosphate + Glutathione (R00497, EC 6.3.2.3). Catalysed by glutathione synthase: gshB_1 (NCTC13534_04091).
  Chorismate => 4-Amino-4-deoxychorismate. Chorismate + L-Glutamine <=> 4-Amino-4-deoxychorismate + L-Glutamate (R01716, EC 2.6.1.85). Catalysed by para-aminobenzoate synthetase component I: pabB (NCTC13534_02978).
  Heme O => Heme A. Heme O + H2O + 2 Acceptor <=> Heme A + 2 Reduced acceptor (R07412, EC 1.17.99.9). Catalysed by heme a synthase: NCTC13534_00533.
  GTP => 7,8-Dihydroneopterin 3'-triphosphate. GTP + H2O <=> 7,8-Dihydroneopterin 3'-triphosphate + Formate (R00424, EC 3.5.4.16). Catalysed by GTP cyclohydrolase IA: folE.
  7,8-Dihydroneopterin 3'-triphosphate => 6-Pyruvoyltetrahydropterin. 7,8-Dihydroneopterin 3'-triphosphate <=> 6-Pyruvoyltetrahydropterin + Triphosphate (R04286, EC 4.2.3.12). Catalysed by 6-pyruvoyltetrahydropterin/6-carboxytetrahydropterin synthase: NCTC13534_05578.
  4-Methyl-5-(2-phosphooxyethyl)thiazole + 4-Amino-5-hydroxymethyl-2-methylpyrimidine diphosphate => Thiamin monophosphate. 4-Amino-5-hydroxymethyl-2-methylpyrimidine diphosphate + 4-Methyl-5-(2-phosphooxyethyl)thiazole <=> Diphosphate + Thiamin monophosphate (R03223, EC 2.5.1.3). Catalysed by thiamine-phosphate pyrophosphorylase: thiE_1, tenI, thiE_2.
  NAD+ => NADP+. ATP + NAD+ <=> ADP + NADP+ (R00104, EC 2.7.1.23). Catalysed by NAD+ kinase: ppnK (NCTC13534_04268).
  Dihydrofolate <=> Folate. Dihydrofolate + NAD+ <=> Folate + NADH + H+ (R02235, EC 1.5.1.3). Catalysed by dihydrofolate reductase: dfrA.
  Folate => Tetrahydrofolate. Tetrahydrofolate + 2 NAD+ <=> Folate + 2 NADH + 2 H+ (R00937, EC 1.5.1.3). Catalysed by dihydrofolate reductase: dfrA.
  Tetrahydrofolate <=> THF-L-glutamate. ATP + Tetrahydrofolate + L-Glutamate <=> ADP + Orthophosphate + THF-L-glutamate (R00942, EC 6.3.2.17). Catalysed by dihydrofolate synthase / folylpolyglutamate synthase: fgs.
  Folate => Tetrahydrofolate. Tetrahydrofolate + 2 NADP+ <=> Folate + 2 NADPH + 2 H+ (R00940, EC 1.5.1.3). Catalysed by dihydrofolate reductase: dfrA.
  Dihydrofolate <=> Folate. Dihydrofolate + NADP+ <=> Folate + NADPH + H+ (R02236, EC 1.5.1.3). Catalysed by dihydrofolate reductase: dfrA.
  Thiamine => 5-(2-Hydroxyethyl)-4-methylthiazole + 4-Amino-5-hydroxymethyl-2-methylpyrimidine. Thiamine + H2O <=> 4-Amino-5-hydroxymethyl-2-methylpyrimidine + 5-(2-Hydroxyethyl)-4-methylthiazole + H+ (R02133, EC 3.5.99.2). Catalysed by thiaminase (transcriptional activator TenA): tenA (NCTC13534_03798).
  4-Amino-5-hydroxymethyl-2-methylpyrimidine => 4-Amino-2-methyl-5-(phosphooxymethyl)pyrimidine. ATP + 4-Amino-5-hydroxymethyl-2-methylpyrimidine <=> ADP + 4-Amino-2-methyl-5-(phosphooxymethyl)pyrimidine (R03471, EC 2.7.1.49). Catalysed by hydroxymethylpyrimidine/phosphomethylpyrimidine kinase: thiD.
  5-(2-Hydroxyethyl)-4-methylthiazole => 4-Methyl-5-(2-phosphooxyethyl)thiazole. ATP + 5-(2-Hydroxyethyl)-4-methylthiazole <=> ADP + 4-Methyl-5-(2-phosphooxyethyl)thiazole (R04448, EC 2.7.1.50). Catalysed by hydroxyethylthiazole kinase: thiM (NCTC13534_03794).
  Enzyme N6-(dihydrolipoyl)lysine <=> Enzyme N6-(lipoyl)lysine. Enzyme N6-(dihydrolipoyl)lysine + NAD+ <=> Enzyme N6-(lipoyl)lysine + NADH + H+ (R07618, EC 1.8.1.4). Catalysed by dihydrolipoyl dehydrogenase: lpd (NCTC13534_00708), NCTC13534_00712.
  L-Methionine => S-Adenosyl-L-methionine. Orthophosphate + Diphosphate + S-Adenosyl-L-methionine <=> ATP + L-Methionine + H2O (R00177, EC 2.5.1.6). Catalysed by S-adenosylmethionine synthetase: metK (NCTC13534_05384).
  Nicotinamide => Nicotinate. Nicotinamide + H2O <=> Nicotinate + Ammonia (R01268, EC 3.5.1.19). Catalysed by nicotinamidase/pyrazinamidase: NCTC13534_00308.
  Nicotinate => Nicotinate D-ribonucleotide. Nicotinate D-ribonucleotide + Diphosphate + ADP + Orthophosphate <=> Nicotinate + 5-Phospho-alpha-D-ribose 1-diphosphate + ATP + H2O + H+ (R01724, EC 6.3.4.21). Catalysed by nicotinate phosphoribosyltransferase: pncB2 (NCTC13534_01353).
  3-(4-Hydroxyphenyl)pyruvate => Homogentisate. 3-(4-Hydroxyphenyl)pyruvate + Oxygen <=> Homogentisate + CO2 (R02521, EC 1.13.11.27). Catalysed by 4-hydroxyphenylpyruvate dioxygenase: hpd (NCTC13534_03959).
  L-Cysteine => [Enzyme]-S-sulfanylcysteine. [Enzyme]-cysteine + L-Cysteine <=> [Enzyme]-S-sulfanylcysteine + L-Alanine (R07460, EC 2.8.1.7). Catalysed by cysteine desulfurase: nifS (NCTC13534_01391), iscS (NCTC13534_01462).
  7,8-Dihydrobiopterin => Tetrahydrobiopterin. Tetrahydrobiopterin + NADP+ <=> 7,8-Dihydrobiopterin + NADPH + H+ (R11765, EC 1.5.1.3). Catalysed by dihydrofolate reductase: dfrA.
  THF-polyglutamate <=> THF-polyglutamate. ATP + THF-polyglutamate(n) + L-Glutamate <=> ADP + Orthophosphate + THF-polyglutamate(n+1) (R04241, EC 6.3.2.17). Catalysed by dihydrofolate synthase / folylpolyglutamate synthase: fgs.

[Modules complete in this genome]
  Tetrahydrofolate biosynthesis, GTP => THF (M00126)
  Adenine ribonucleotide biosynthesis, IMP => ADP,ATP (M00049)
  Pyrimidine ribonucleotide biosynthesis, UMP => UDP/UTP,CDP/CTP (M00052)
  NAD biosynthesis, aspartate => quinolinate => NAD (M00115)
  Coenzyme A biosynthesis, pantothenate => CoA (M00120)
  Heme biosynthesis, plants and bacteria, glutamate => heme (M00121)
  Biotin biosynthesis, pimeloyl-ACP/CoA => biotin (M00123)
  Lipoic acid biosynthesis, plants and bacteria, octanoyl-ACP => dihydrolipoyl-E2/H (M00881)
  Menaquinone biosynthesis, futalosine pathway (M00930)
